SRR9206224.asm1 (Gibbons-Lab/2021_microbiome_course_data): Energy Production and Conversion
Organism: an organism or community that the file does not name
6 reactions and 5 genes.
The model file names no subsystems; reactions are grouped by the subsystem or pathway that their identifiers have in BiGG, VMH, KEGG or MetaCyc, so a group may be only a fragment of its pathway.

1. Acetolactate synthase (ACLS_a), EC 2.2.1.6
   H+ + Pyruvate + Thiamine diphosphate -> CO2 + Hydroxy ethyl Thiamin diphosphate  (cytosol)
   Genes: k141_4_96

2. Glyceraldehyde-3-phosphate dehydrogenase (NADP) (GAPDy)
   3-Phospho-D-glyceroyl phosphate + NADPH + H+ -> Glyceraldehyde 3-phosphate + NADP+ + Phosphate  (cytosol)
   Genes: k141_42_4

3. Isocitrate:NADP+ oxidoreductase (decarboxylating) (ICITRED)
   Isocitrate + NADP+ <-> H+ + NADPH + Oxalosuccinate  (cytosol)
   Genes: k141_25_99

4. Oxalosuccinate carboxy-lyase (2-oxoglutarate-forming) (OSUCCL)
   H+ + Oxalosuccinate -> 2-Oxoglutarate + CO2  (cytosol)
   Genes: k141_25_99

5. Phosphofructokinase (s7p) (PFK_4)
   ATP + Sedoheptulose 7-phosphate -> ADP + Sedoheptulose 1,7-bisphosphate + H+  (cytosol)
   Genes: k141_27_32

6. Succinate dehydrogenase dehydrogenase (menaquinone 8 as acceptor) (SUCD2)
   FAD + 2 H+ + Menaquinone 7 + Succinate -> FADH2 + Fumarate + Menaquinol 7  (cytosol)
   Genes: k141_39_67